Propanoate metabolism in Marinobacter adhaerens HP15
Subsystem of KBase model GCF_000166295.1, a genome-scale metabolic model of Marinobacter adhaerens HP15. It holds 11 reactions and 12 genes.
The model file names no subsystems; reactions are grouped by the subsystem or pathway that their identifiers have in BiGG, VMH, KEGG or MetaCyc, so a group may be only a fragment of its pathway.

1. 2-Methyl-3-oxopropanoate:NAD+ oxidoreductase (CoA-propanoylating) (rxn00671_c0), EC 1.2.1.27
   NAD + CoA + 3-Oxo-2-methylpropanoate ⇌ NADH + CO2 + Propionyl-CoA  (cytosol)
   Genes: HP15_RS13190 and HP15_RS04530

2. propanoyl-CoA:oxaloacetate C-propanoyltransferase (thioester-hydrolysing, 1-carboxyethyl-forming) (rxn00679_c0), EC 2.3.3.5, 4.1.3.31
   H2O + Oxaloacetate + Propionyl-CoA → CoA + H+ + 2-Methylcitrate  (cytosol)
   Genes: HP15_RS09610

3. 2-Hydroxybutane-1,2,3-tricarboxylate hydro-lyase (rxn03060_c0), EC 4.2.1.79
   2-Methylcitrate ⇌ H2O + cis-2-Methylaconitate  (cytosol)
   Genes: HP15_RS09595 or HP15_RS09605

4. (2S,3R)-3-Hydroxybutane-1,2,3-tricarboxylate hydro-lyase (rxn03061_c0), EC 4.2.1.99
   Methylisocitrate ⇌ H2O + cis-2-Methylaconitate  (cytosol)
   Genes: HP15_RS17015

5. propanoyl-CoA:phosphate propanoyltransferase (rxn00670_c0), EC 2.3.1.-, 2.3.1.222, 2.3.1.8
   Phosphate + Propionyl-CoA ⇌ CoA + Propionyl phosphate  (cytosol)
   Genes: HP15_RS07520

6. ATP:propanoate phosphotransferase (rxn00985_c0), EC 2.7.2.1, 2.7.2.15
   ATP + Propionate ⇌ ADP + Propionyl phosphate  (cytosol)
   Genes: HP15_RS07525

7. Propanoate:CoA ligase (ADP-forming) (rxn00669_c0), EC 6.2.1.13
   ATP + CoA + Propionate ⇌ ADP + Phosphate + Propionyl-CoA  (cytosol)
   Genes: HP15_RS10225 and HP15_RS04065

8. (2S,3R)-3-hydroxybutane-1,2,3-tricarboxylate pyruvate-lyase (succinate-forming) (rxn00289_c0), EC 4.1.3.30
   Methylisocitrate ⇌ Pyruvate + Succinate  (cytosol)
   Genes: HP15_RS09615

9. glycerone-phosphate phosphate-lyase (methylglyoxal-forming) (rxn00748_c0), EC 4.2.3.3
   Glycerone-phosphate → Phosphate + 2-Oxopropanal  (cytosol)
   Genes: HP15_RS17095

10. ATP:propanoate adenylyltransferase (rxn00986_c0), EC 6.2.1.1, 6.2.1.17
   PPi + Propionyladenylate → ATP + Propionate  (cytosol)
   Genes: HP15_RS04065

11. Propionyladenylate:CoA propionyltransferase (rxn00675_c0), EC 6.2.1.1, 6.2.1.17
   CoA + Propionyladenylate → AMP + H+ + Propionyl-CoA  (cytosol)
   Genes: HP15_RS04065